Generated by homology with MetaCyc database (JunGeng/Microbiota-D3): pyrimidine deoxyribonucleotides de novo biosynthesis III
Organism: Faecalibacterium prausnitzii
4 reactions and 3 genes.

1. dUTP diphosphatase;dUTP pyrophosphohydrolase;deoxyuridine 5'-triphosphate nucleotidohydrolase;deoxyuridine triphosphatase (DUTP-PYROP-RXN), EC 3.6.1.23, 3.6.1.9
   dUTP + H2O -> dUMP + diphosphate + H+  (system)
   Genes: WP_035394001.1
   Rhea 10249; KEGG R02100

2. flavin-dependent thymidylate synthase (RXN-8850), EC 2.1.1.148
   dUMP + (-)CH2H4folate + NADPH + H+ -> NADP+ + H4PteGlun + dTMP  (system)
   Genes: WP_005936154.1
   Rhea 29044; KEGG R06613

3. dTDP kinase (DTDPKIN-RXN), EC 2.7.4.6
   ATP + dTDP -> ADP + dTTP  (system)
   Genes: WP_005934900.1
   Rhea 27683; KEGG R02093

4. dCDP kinase (DCDPKIN-RXN), EC 2.7.4.6
   ATP + dCDP -> ADP + dCTP  (system)
   Genes: WP_005934900.1
   Rhea 27679; KEGG R02326

Genes: WP_035394001.1, WP_005934900.1, WP_005936154.1